TCA cycle II (plants and fungi) in Ectocarpus
Subsystem of fwgem Ectocarpus sp6 SP, a genome-scale metabolic model of Ectocarpus. It holds 6 reactions and 17 genes.

reaction | equation | compartment | EC | gene rule | PMID
FUMHYDR-RXN: (S)-Malate hydro-lyase | (S)-malate <=> fumarate + H2O | cytosol | - | (Ecto_sp6_S_contig16_4395_1) or (Ecto_sp6_S_contig59_14501_1) or (Ecto_sp6_S_contig57_14306_1) or (Ecto_sp6_S_contig90_18354_1) | -
RXN-14971 | an electron-transfer quinone + succinate <=> an electron-transfer quinol + fumarate | cytosol | - | (Ecto_sp6_S_contig81_17373_1) or (Ecto_sp6_S_contig37_10780_1) or (Ecto_sp6_S_contig40_11707_1) or (Ecto_sp6_S_contig6_14709_1) | -
ISOCITRATE-DEHYDROGENASE-NAD+-RXN: Beta-ketoglutaric-isocitric carboxylase | D-threo-isocitrate + NAD+ => 2-oxoglutarate + CO2 + NADH | cytosol | - | (Ecto_sp6_S_contig56_14204_1) or (Ecto_sp6_S_contig3_9047_1) | -
MALATE-DEH-RXN: (S)-malate:NAD+ oxidoreductase | (S)-malate + NAD+ <=> oxaloacetate + NADH + H+ | cytosol | - | (Ecto_sp6_S_contig25_7593_1) or (Ecto_sp6_S_contig41_12001_1) or (Ecto_sp6_S_contig156_4311_1) or (Ecto_sp6_S_contig19_5489_1) | -
CITSYN-RXN: Citrate oxaloacetate-lyase ((pro-3S)-CH2COO- -> acetyl-CoA) | acetyl-CoA + H2O + oxaloacetate => citrate + CoA + H+ | cytosol | - | Ecto_sp6_S_contig78_16835_1 | -
SUCCCOASYN-RXN: Succinate:CoA ligase (ADP-forming) | succinate + CoA + ATP <=> succinyl-CoA + ADP + phosphate | cytosol | - | (Ecto_sp6_S_contig27_8288_1) or (Ecto_sp6_S_contig29_8607_1) | -